Tyrosine metabolism in Escherichia coli DEC12D
Subsystem of AGORA2 Escherichia coli DEC12D, a genome-scale metabolic model of Escherichia coli DEC12D, version 2.01. It holds 11 reactions and 21 genes.

- 3,4-Dihydroxymandelaldehyde + H+ + NADH <=> 3,4-Dihydroxyphenylethyleneglycol + NAD+ in the cytosol. 3, 4-Dihydroxyphenylethyleneglycol:NAD+ Oxidoreductase (EC 1.1.1.1), encoded by BC90_RS16410 or BC90_RS23230 or WP_000737339.1 or WP_000855625.1 or BC90_RS03715 or BC90_RS17415 or BC90_RS00835.
- L-Arogenate + NAD+ <=> CO2 + NADH + L-tyrosine in the cytosol. Arogenate dehydrogenase (NAD+) (EC 1.3.1.43), encoded by 868194.3.3403_10_23.peg.
- S-Adenosyl-L-methionine + NADPH + L-tyrosine <=> 5-Deoxyadenosine + H+ + Iminoglycine + L-methionine + NADP+ + p-Cresol in the cytosol. 2-iminoacetate synthase, encoded by 868194.3.4898.peg.
- 2-Oxoglutarate + L-tyrosine <=> 3-(4-hydroxyphenyl)pyruvate + L-glutamate in the cytosol. Tyrosine Transaminase (EC 2.6.1.1, 2.6.1.5, 2.6.1.57, 2.6.1.9), encoded by 868194.3.1234_21.peg or 868194.3.1926_21.peg or 868194.3.1927_21.peg or 868194.3.2684_20.peg or 868194.3.5031_16.peg.
- 3-(4-hydroxyphenyl)pyruvate + O2 => CO2 + homogentisate in the cytosol. 4-Hydroxyphenylpyruvate:Oxygen Oxidoreductase (EC 1.13.11.27), encoded by BC90_RS01115 or BC90_RS01115.
- 2 3-(4-hydroxyphenyl)pyruvate + O2 => 2 4-hydroxyphenylacetate + 2 CO2 in the cytosol. 4-Hydroxyphenylpyruvate:oxygen oxidoreductase (decarboxylating), encoded by WP_000815362.1.
- Maleylpyruvate <=> 3-Fumarylpyruvate in the cytosol. 3-Maleylpyruvate cis-trans-isomerase, encoded by WP_000969363.1 or WP_000861334.1.
- NAD+ + Prephenate => 3-(4-hydroxyphenyl)pyruvate + CO2 + NADH in the cytosol. prephenate dehydrogenase (EC 1.3.1.12), encoded by 868194.3.3403_10_23.peg.
- NADP+ + Prephenate => 3-(4-hydroxyphenyl)pyruvate + CO2 + NADPH in the cytosol. PrephenateNADP+ oxidoreductase(decarboxylating) (EC 1.3.1.13), encoded by BC90_RS09870.
- ATP + H+ + Protein tyrosine <=> Protein Tyrosine Phosphate + ADP in the cytosol. ATP:[protein]-L-tyrosine O-phosphotransferase (receptor-type), encoded by WP_001348329.1.
- H2O + O2 + Tyramine => (4-hydroxyphenyl)acetaldehyde + Hydrogen peroxide + Ammonium in the cytosol. Tyramine:Oxygen Oxidoreductase (Deaminating) (Flavin-Containing) (Cytosol) (EC 1.4.3.21, 1.4.3.4, 1.4.9.2, 1.4.99.4), encoded by BC90_RS16825.

Genes: 868194.3.4898.peg, BC90_RS16410, BC90_RS23230, WP_000737339.1, WP_000855625.1, BC90_RS03715, BC90_RS17415, BC90_RS00835, BC90_RS01115, WP_000815362.1, 868194.3.3403_10_23.peg, WP_000969363.1, WP_000861334.1, BC90_RS09870, WP_001348329.1, BC90_RS16825, 868194.3.1234_21.peg, 868194.3.1926_21.peg, 868194.3.1927_21.peg, 868194.3.2684_20.peg, 868194.3.5031_16.peg